AGORA2 Escherichia coli ARS4 2123: Unassigned
Organism: Escherichia coli ARS4 2123
5 reactions and 8 genes.

reaction | equation | compartment | EC | gene rule | PMID
r0318i: Propanoate:CoA ligase (AMP-forming) irreversible | ATP + H+ + Propionate => Propinol adenylate + Diphosphate | cytosol | - | ECARS42123_RS02170 or WP_000078225.1 | -
r0220: Propinol Adenylate:Coa Ligase (AMP-Forming) Ec:6.2.1.17 Ec:6.2.1.1 | Propinol adenylate + CoA <=> AMP + H+ + Propanoyl-CoA | cytosol | 6.2.1.17 | WP_000078225.1 or ECARS42123_RS02170 | -
r0339: ATP:(R)-Glycerate 3-Phosphotransferase Ec:2.7.1.31 | ATP + D-glycerate => 3-Phospho-D-glycerate + ADP + H+ | cytosol | 2.7.1.31 | (ECARS42123_RS20335 or WP_001346352.1) or (ECARS42123_RS14230 or ECARS42123_RS10185 or WP_000977231.1) | -
r0422: Isocitrate:NADP+ Oxidoreductase (Decarboxylating) Ec:1.1.1.42 | Isocitrate + NADP+ <=> oxalatosuccinate(3-) + H+ + NADPH | cytosol | 1.1.1.42 | ECARS42123_RS16610 | -
r0082: Oxalosuccinate:NADP+ Oxidoreductase (Decarboxylating) Ec:1.1.1.42 | oxalatosuccinate(3-) + H+ => 2-Oxoglutarate + CO2 | cytosol | 1.1.1.42 | ECARS42123_RS16610 | -